A KEGG organism pathway
Organism: Aquimarina sp. AD1 (Prokaryotes > Bacteria > Bacteroidota > Aquimarina)
Projected from a reference pathway through KEGG orthologs, so not all of it need apply to this organism.

[Reaction sequence 1]
1. Acetyl-CoA + Oxaloacetate <=> Citrate. Citrate + CoA <=> Acetyl-CoA + H2O + Oxaloacetate (R00351, EC 2.3.3.1). Catalysed by citrate synthase: D1815_11625.
2. Citrate => Isocitrate. Citrate <=> cis-Aconitate + H2O (R01325, EC 4.2.1.3). Catalysed by aconitate hydratase 2 / 2-methylisocitrate dehydratase: D1815_09875; aconitate hydratase A / 2-methylisocitrate dehydratase: D1815_09870. Then: Isocitrate <=> cis-Aconitate + H2O (R01900, EC 4.2.1.3). Catalysed by aconitate hydratase 2 / 2-methylisocitrate dehydratase: D1815_09875; aconitate hydratase A / 2-methylisocitrate dehydratase: D1815_09870. Alternatively: Citrate <=> Isocitrate (R01324, EC 4.2.1.3). Catalysed by aconitate hydratase 2 / 2-methylisocitrate dehydratase: D1815_09875; aconitate hydratase A / 2-methylisocitrate dehydratase: D1815_09870.
3. Isocitrate => 2-Oxoglutarate. Isocitrate + NADP+ <=> Oxalosuccinate + NADPH + H+ (R01899, EC 1.1.1.42). Catalysed by isocitrate dehydrogenase: D1815_02985. Then: Oxalosuccinate <=> 2-Oxoglutarate + CO2 (R00268, EC 1.1.1.42). Catalysed by isocitrate dehydrogenase: D1815_02985. Alternatively: Isocitrate + NADP+ <=> 2-Oxoglutarate + CO2 + NADPH + H+ (R00267, EC 1.1.1.42). Catalysed by isocitrate dehydrogenase: D1815_02985.
4. 2-Oxoglutarate + Enzyme N6-(lipoyl)lysine => [Dihydrolipoyllysine-residue succinyltransferase] S-succinyldihydrolipoyllysine. 2-Oxoglutarate + Thiamin diphosphate <=> 3-Carboxy-1-hydroxypropyl-ThPP + CO2 (R00621, EC 1.2.4.2). Catalysed by 2-oxoglutarate dehydrogenase E1 component: D1815_18860. Then: 3-Carboxy-1-hydroxypropyl-ThPP + Enzyme N6-(lipoyl)lysine <=> [Dihydrolipoyllysine-residue succinyltransferase] S-succinyldihydrolipoyllysine + Thiamin diphosphate (R03316, EC 1.2.4.2). Catalysed by 2-oxoglutarate dehydrogenase E1 component: D1815_18860. Alternatively: 2-Oxoglutarate + Enzyme N6-(lipoyl)lysine <=> [Dihydrolipoyllysine-residue succinyltransferase] S-succinyldihydrolipoyllysine + CO2 (R01700, EC 1.2.4.2). Catalysed by 2-oxoglutarate dehydrogenase E1 component: D1815_18860.
5. [Dihydrolipoyllysine-residue succinyltransferase] S-succinyldihydrolipoyllysine => Succinyl-CoA + Enzyme N6-(dihydrolipoyl)lysine. Succinyl-CoA + Enzyme N6-(dihydrolipoyl)lysine <=> CoA + [Dihydrolipoyllysine-residue succinyltransferase] S-succinyldihydrolipoyllysine (R02570, EC 2.3.1.61). Catalysed by 2-oxoglutarate dehydrogenase E2 component (dihydrolipoamide succinyltransferase): D1815_10290, D1815_13210, D1815_18865.
6. Enzyme N6-(dihydrolipoyl)lysine => Enzyme N6-(lipoyl)lysine. Enzyme N6-(dihydrolipoyl)lysine + NAD+ <=> Enzyme N6-(lipoyl)lysine + NADH + H+ (R07618, EC 1.8.1.4). Catalysed by dihydrolipoyl dehydrogenase: lpdA (D1815_03395), lpdA (D1815_06120).
7. Succinyl-CoA <=> Succinate. ATP + Succinate + CoA <=> ADP + Orthophosphate + Succinyl-CoA (R00405, EC 6.2.1.5). Catalysed by succinyl-CoA synthetase alpha subunit: D1815_04340; succinyl-CoA synthetase beta subunit: D1815_10015.
8. Succinate <=> Fumarate. Quinone + Succinate <=> Hydroquinone + Fumarate (R02164, EC 1.3.5.1). Catalysed by succinate dehydrogenase flavoprotein subunit: D1815_18165; succinate dehydrogenase iron-sulfur subunit: D1815_18170; succinate dehydrogenase cytochrome b subunit: D1815_18160.
9. Fumarate <=> (S)-Malate. (S)-Malate <=> Fumarate + H2O (R01082, EC 4.2.1.2). Catalysed by fumarate hydratase, class II: fumC (D1815_03570).
10. (S)-Malate <=> Oxaloacetate. (S)-Malate + NAD+ <=> Oxaloacetate + NADH + H+ (R00342, EC 1.1.1.37). Catalysed by malate dehydrogenase: mdh (D1815_22240).

[Reaction sequence 2]
1. Glycerone phosphate <=> D-Glyceraldehyde 3-phosphate. D-Glyceraldehyde 3-phosphate <=> Glycerone phosphate (R01015, EC 5.3.1.1). Catalysed by triosephosphate isomerase (TIM): D1815_11465.
2. D-Glyceraldehyde 3-phosphate <=> 3-Phospho-D-glyceroyl phosphate. D-Glyceraldehyde 3-phosphate + Orthophosphate + NAD+ <=> 3-Phospho-D-glyceroyl phosphate + NADH + H+ (R01061, EC 1.2.1.12). Catalysed by glyceraldehyde 3-phosphate dehydrogenase (phosphorylating): D1815_03005, gap (D1815_05990), gap (D1815_09240), gap (D1815_11205).
3. 3-Phospho-D-glyceroyl phosphate <=> 3-Phospho-D-glycerate. ATP + 3-Phospho-D-glycerate <=> ADP + 3-Phospho-D-glyceroyl phosphate (R01512, EC 2.7.2.3). Catalysed by phosphoglycerate kinase: D1815_16760.
4. 3-Phospho-D-glycerate <=> 2-Phospho-D-glycerate. 2-Phospho-D-glycerate <=> 3-Phospho-D-glycerate (R01518, EC 5.4.2.12). Catalysed by 2,3-bisphosphoglycerate-independent phosphoglycerate mutase: D1815_21950.
5. 2-Phospho-D-glycerate <=> Phosphoenolpyruvate. 2-Phospho-D-glycerate <=> Phosphoenolpyruvate + H2O (R00658, EC 4.2.1.11). Catalysed by enolase 1/2/3: D1815_11630.
6. Phosphoenolpyruvate => Pyruvate. ATP + Pyruvate <=> ADP + Phosphoenolpyruvate (R00200, EC 2.7.1.40). Catalysed by pyruvate kinase: pyk (D1815_16275).

[Reaction sequence 3]
1. D-Fructose 6-phosphate + D-Glyceraldehyde 3-phosphate <=> D-Erythrose 4-phosphate + D-Xylulose 5-phosphate (R01067, EC 2.2.1.1). Catalysed by transketolase: D1815_09680, D1815_09685.
2. D-Erythrose 4-phosphate + D-Fructose 6-phosphate <=> Sedoheptulose 7-phosphate + D-Glyceraldehyde 3-phosphate. Sedoheptulose 7-phosphate + D-Glyceraldehyde 3-phosphate <=> D-Erythrose 4-phosphate + D-Fructose 6-phosphate (R08575, EC 2.2.1.2). Catalysed by transaldolase: fsa (D1815_08595).
3. Sedoheptulose 7-phosphate + D-Glyceraldehyde 3-phosphate <=> D-Ribose 5-phosphate + D-Xylulose 5-phosphate (R01641, EC 2.2.1.1). Catalysed by transketolase: D1815_09680, D1815_09685.
4. D-Xylulose 5-phosphate <=> D-Ribulose 5-phosphate. D-Ribulose 5-phosphate <=> D-Xylulose 5-phosphate (R01529, EC 5.1.3.1). Catalysed by ribulose-phosphate 3-epimerase: D1815_21625.
5. D-Ribulose 5-phosphate <=> D-Ribose 5-phosphate. D-Ribose 5-phosphate <=> D-Ribulose 5-phosphate (R01056, EC 5.3.1.6). Catalysed by ribose 5-phosphate isomerase B: rpiB (D1815_16630).

[Reaction sequence 4]
1. Acetyl-CoA + Oxaloacetate <=> Citrate. Reaction R00351 (D1815_11625), as in step 1 of reaction sequence 1.
2. Citrate => cis-Aconitate. Reaction R01325 (D1815_09875, D1815_09870), as in step 2 of reaction sequence 1.
3. cis-Aconitate => Isocitrate. Reaction R01900 (D1815_09875, D1815_09870), as in step 2 of reaction sequence 1.
4. Isocitrate => Glyoxylate. Isocitrate <=> Succinate + Glyoxylate (R00479, EC 4.1.3.1). Catalysed by isocitrate/methylisocitrate lyase: D1815_13450.
5. Acetyl-CoA + Glyoxylate <=> (S)-Malate. (S)-Malate + CoA <=> Acetyl-CoA + H2O + Glyoxylate (R00472, EC 2.3.3.9). Catalysed by malate synthase: D1815_14090.
6. (S)-Malate <=> Oxaloacetate. Reaction R00342 (mdh), as in step 10 of reaction sequence 1.

[Reaction sequence 5]
1. Glycine + Lipoylprotein <=> [Protein]-S8-aminomethyldihydrolipoyllysine + CO2 (R03425, EC 1.4.4.2). Catalysed by glycine cleavage system P protein (glycine dehydrogenase): gcvP (D1815_12155).
2. [Protein]-S8-aminomethyldihydrolipoyllysine + Tetrahydrofolate <=> Dihydrolipoylprotein + 5,10-Methylenetetrahydrofolate + Ammonia (R04125, EC 2.1.2.10). Catalysed by glycine cleavage system T protein (aminomethyltransferase): gcvT (D1815_06425).
3. Dihydrolipoylprotein => Lipoylprotein. Dihydrolipoylprotein + NAD+ <=> Lipoylprotein + NADH + H+ (R03815, EC 1.8.1.4). Catalysed by dihydrolipoyl dehydrogenase: lpdA.
4. From the substrate of step 2: Glycine + Tetrahydrofolate => Ammonia + 5,10-Methylenetetrahydrofolate. Glycine + Tetrahydrofolate + NAD+ <=> 5,10-Methylenetetrahydrofolate + Ammonia + CO2 + NADH + H+ (R01221, EC 1.4.1.27). Catalysed by glycine cleavage system P protein (glycine dehydrogenase): gcvP; dihydrolipoyl dehydrogenase: lpdA; glycine cleavage system T protein (aminomethyltransferase): gcvT; glycine cleavage system H protein: gcvH (D1815_19460).

[Reaction sequence 6]
1. Acetyl-CoA <=> Acetyl phosphate. Acetyl-CoA + Orthophosphate <=> CoA + Acetyl phosphate (R00230, EC 2.3.1.8). Catalysed by phosphate acetyltransferase: D1815_08515.
2. Acetyl phosphate <=> Acetate. ATP + Acetate <=> ADP + Acetyl phosphate (R00315, EC 2.7.2.1). Catalysed by acetate kinase: D1815_08510.

[Reaction sequence 7 (genes listed for only part of it)]
1. CO2 + D-Ribulose 1,5-bisphosphate => 3-Phospho-D-glycerate. Reaction R00024. No gene is listed for this step.
2. 3-Phospho-D-glycerate <=> 3-Phospho-D-glyceroyl phosphate. Reaction R01512 (D1815_16760), as in step 3 of reaction sequence 2.
3. 3-Phospho-D-glyceroyl phosphate <=> D-Glyceraldehyde 3-phosphate. Reaction R01061 (D1815_03005, gap), as in step 2 of reaction sequence 2.
4. D-Glyceraldehyde 3-phosphate <=> Glycerone phosphate. Reaction R01015 (D1815_11465), as in step 1 of reaction sequence 2.
5. D-Glyceraldehyde 3-phosphate + Glycerone phosphate <=> D-Fructose 1,6-bisphosphate. D-Fructose 1,6-bisphosphate <=> Glycerone phosphate + D-Glyceraldehyde 3-phosphate (R01068, EC 4.1.2.13). Catalysed by fructose-bisphosphate aldolase, class II: D1815_21710.
6. D-Fructose 1,6-bisphosphate => D-Fructose 6-phosphate. D-Fructose 1,6-bisphosphate + H2O <=> D-Fructose 6-phosphate + Orthophosphate (R00762, EC 3.1.3.11). Catalysed by fructose-1,6-bisphosphatase I: D1815_18350.
7. D-Fructose 6-phosphate + D-Glyceraldehyde 3-phosphate <=> D-Erythrose 4-phosphate + D-Xylulose 5-phosphate. Reaction R01067 (D1815_09680, D1815_09685), as in step 1 of reaction sequence 3.
8. D-Erythrose 4-phosphate + Glycerone phosphate => Sedoheptulose 1,7-bisphosphate. Sedoheptulose 1,7-bisphosphate <=> Glycerone phosphate + D-Erythrose 4-phosphate (R01829, EC 4.1.2.13). Catalysed by fructose-bisphosphate aldolase, class II: D1815_21710.
9. From the product of step 7: D-Erythrose 4-phosphate + D-Fructose 6-phosphate <=> Sedoheptulose 7-phosphate + D-Glyceraldehyde 3-phosphate. Reaction R08575 (fsa), as in step 2 of reaction sequence 3.
10. From the product of step 8: Sedoheptulose 1,7-bisphosphate => Sedoheptulose 7-phosphate. Reaction R01845. No gene is listed for this step.
11. Sedoheptulose 7-phosphate + D-Glyceraldehyde 3-phosphate <=> D-Ribose 5-phosphate + D-Xylulose 5-phosphate. Reaction R01641 (D1815_09680, D1815_09685), as in step 3 of reaction sequence 3.
12. D-Ribose 5-phosphate <=> D-Ribulose 5-phosphate. Reaction R01056 (rpiB), as in step 5 of reaction sequence 3.
13. From the product of step 11: D-Xylulose 5-phosphate <=> D-Ribulose 5-phosphate. Reaction R01529 (D1815_21625), as in step 4 of reaction sequence 3.
14. D-Ribulose 5-phosphate => D-Ribulose 1,5-bisphosphate. Reaction R01523. No gene is listed for this step.

[Reaction sequence 8 (genes listed for only part of it)]
1. alpha-D-Glucose => alpha-D-Glucose 6-phosphate. Reaction R01786 or R02189 or R09085. No gene is listed for this step.
2. alpha-D-Glucose 6-phosphate <=> D-Fructose 6-phosphate (R13199, EC 5.3.1.9). Catalysed by glucose-6-phosphate isomerase: D1815_15525.
3. D-Fructose 6-phosphate => D-Fructose 1,6-bisphosphate. ATP + D-Fructose 6-phosphate <=> ADP + D-Fructose 1,6-bisphosphate (R00756, EC 2.7.1.11). Catalysed by 6-phosphofructokinase 1: pfkA (D1815_07305), pfkA (D1815_09245).
4. D-Fructose 1,6-bisphosphate <=> Glycerone phosphate + D-Glyceraldehyde 3-phosphate. Reaction R01068 (D1815_21710), as in step 5 of reaction sequence 7.
5. Glycerone phosphate <=> D-Glyceraldehyde 3-phosphate. Reaction R01015 (D1815_11465), as in step 1 of reaction sequence 2.
6. D-Glyceraldehyde 3-phosphate <=> 3-Phospho-D-glyceroyl phosphate. Reaction R01061 (D1815_03005, gap), as in step 2 of reaction sequence 2.
7. 3-Phospho-D-glyceroyl phosphate <=> 3-Phospho-D-glycerate. Reaction R01512 (D1815_16760), as in step 3 of reaction sequence 2.
8. 3-Phospho-D-glycerate <=> 2-Phospho-D-glycerate. Reaction R01518 (D1815_21950), as in step 4 of reaction sequence 2.
9. 2-Phospho-D-glycerate <=> Phosphoenolpyruvate. Reaction R00658 (D1815_11630), as in step 5 of reaction sequence 2.
10. Phosphoenolpyruvate => Pyruvate. Reaction R00200 (pyk), as in step 6 of reaction sequence 2.

[Reaction sequence 9 (genes listed for only part of it)]
1. beta-D-Glucose 6-phosphate => D-Glucono-1,5-lactone 6-phosphate. Reaction R02736 or R10907. No gene is listed for this step.
2. D-Glucono-1,5-lactone 6-phosphate => 6-Phospho-D-gluconate. Reaction R02035. No gene is listed for this step.
3. 6-Phospho-D-gluconate => D-Ribulose 5-phosphate. 6-Phospho-D-gluconate + NADP+ <=> D-Ribulose 5-phosphate + CO2 + NADPH + H+ (R01528, EC 1.1.1.44). Catalysed by 6-phosphogluconate dehydrogenase: D1815_06510. Alternatively: 6-Phospho-D-gluconate + NAD+ <=> D-Ribulose 5-phosphate + CO2 + NADH + H+ (R10221, EC 1.1.1.343). Catalysed by 6-phosphogluconate dehydrogenase: D1815_06510.
4. D-Ribulose 5-phosphate <=> D-Xylulose 5-phosphate. Reaction R01529 (D1815_21625), as in step 4 of reaction sequence 3.
5. From the product of step 3: D-Ribulose 5-phosphate <=> D-Ribose 5-phosphate. Reaction R01056 (rpiB), as in step 5 of reaction sequence 3.
6. D-Ribose 5-phosphate + D-Xylulose 5-phosphate <=> Sedoheptulose 7-phosphate + D-Glyceraldehyde 3-phosphate. Reaction R01641 (D1815_09680, D1815_09685), as in step 3 of reaction sequence 3.
7. Sedoheptulose 7-phosphate + D-Glyceraldehyde 3-phosphate <=> D-Erythrose 4-phosphate + D-Fructose 6-phosphate. Reaction R08575 (fsa), as in step 2 of reaction sequence 3.
8. D-Erythrose 4-phosphate + D-Xylulose 5-phosphate <=> D-Fructose 6-phosphate + D-Glyceraldehyde 3-phosphate. Reaction R01067 (D1815_09680, D1815_09685), as in step 1 of reaction sequence 3.
9. D-Fructose 6-phosphate <=> alpha-D-Glucose 6-phosphate. Reaction R13199 (D1815_15525), as in step 2 of reaction sequence 8.
10. alpha-D-Glucose 6-phosphate <=> beta-D-Glucose 6-phosphate (R02739, EC 5.3.1.9). Catalysed by glucose-6-phosphate isomerase: D1815_15525.

[Reaction sequence 10 (genes listed for only part of it)]
1. Glycine => L-Serine. 5,10-Methylenetetrahydrofolate + Glycine + H2O <=> Tetrahydrofolate + L-Serine (R00945, EC 2.1.2.1). Catalysed by glycine hydroxymethyltransferase: D1815_03330.
2. L-Serine => Hydroxypyruvate. L-Serine + Glyoxylate <=> Hydroxypyruvate + Glycine (R00588, EC 2.6.1.45). Catalysed by alanine-glyoxylate transaminase / serine-glyoxylate transaminase / serine-pyruvate transaminase: D1815_09635.
3. Hydroxypyruvate => D-Glycerate. Reaction R01388. No gene is listed for this step.
4. D-Glycerate => 2-Phospho-D-glycerate. Reaction R08572. No gene is listed for this step.
5. 2-Phospho-D-glycerate <=> Phosphoenolpyruvate. Reaction R00658 (D1815_11630), as in step 5 of reaction sequence 2.
6. Phosphoenolpyruvate => Oxaloacetate. Orthophosphate + Oxaloacetate <=> H2O + Phosphoenolpyruvate + CO2 (R00345, EC 4.1.1.31). Catalysed by phosphoenolpyruvate carboxylase: D1815_04095.
7. Oxaloacetate <=> (S)-Malate. Reaction R00342 (mdh), as in step 10 of reaction sequence 1.
8. (S)-Malate => L-Malyl-CoA. Reaction R01256. No gene is listed for this step.
9. L-Malyl-CoA <=> Glyoxylate. Reaction R00473. No gene is listed for this step.
10. Glyoxylate => Glycine. Reaction R00588 (D1815_09635), as in step 2 of reaction sequence 10.

[Reaction sequence 11 (genes listed for only part of it)]
1. D-Gluconic acid => 2-Dehydro-3-deoxy-D-gluconate. Reaction R01538. No gene is listed for this step.
2. 2-Dehydro-3-deoxy-D-gluconate => 2-Dehydro-3-deoxy-6-phospho-D-gluconate. ATP + 2-Dehydro-3-deoxy-D-gluconate <=> ADP + 2-Dehydro-3-deoxy-6-phospho-D-gluconate (R01541, EC 2.7.1.45). Catalysed by 2-dehydro-3-deoxygluconokinase: D1815_01020, D1815_13835, D1815_18585.
3. 2-Dehydro-3-deoxy-6-phospho-D-gluconate <=> D-Glyceraldehyde 3-phosphate + Pyruvate (R05605, EC 4.1.2.14). Catalysed by 2-dehydro-3-deoxyphosphogluconate aldolase / (4S)-4-hydroxy-2-oxoglutarate aldolase: D1815_01015, D1815_13840, D1815_18580.
4. D-Glyceraldehyde 3-phosphate <=> 3-Phospho-D-glyceroyl phosphate. Reaction R01061 (D1815_03005, gap), as in step 2 of reaction sequence 2.
5. 3-Phospho-D-glyceroyl phosphate <=> 3-Phospho-D-glycerate. Reaction R01512 (D1815_16760), as in step 3 of reaction sequence 2.

[Reaction sequence 12]
1. Propanoyl-CoA => (S)-Methylmalonyl-CoA. ATP + Propanoyl-CoA + HCO3- <=> ADP + Orthophosphate + (S)-Methylmalonyl-CoA (R01859, EC 6.4.1.3). Catalysed by propionyl-CoA carboxylase beta subunit: D1815_01175.
2. (S)-Methylmalonyl-CoA => (R)-Methylmalonyl-CoA. (R)-Methylmalonyl-CoA <=> (S)-Methylmalonyl-CoA (R02765, EC 5.1.99.1). Catalysed by methylmalonyl-CoA/ethylmalonyl-CoA epimerase: mce (D1815_15615).
3. (R)-Methylmalonyl-CoA <=> Succinyl-CoA (R00833, EC 5.4.99.2). Catalysed by methylmalonyl-CoA mutase: D1815_09430, D1815_09440.

[Reaction sequence 13 (genes listed for only part of it)]
1. 3-Phospho-D-glycerate => 3-Phosphonooxypyruvate. 3-Phospho-D-glycerate + NAD+ <=> 3-Phosphonooxypyruvate + NADH + H+ (R01513, EC 1.1.1.95). Catalysed by D-3-phosphoglycerate dehydrogenase / 2-oxoglutarate reductase: D1815_03935, D1815_18425.
2. 3-Phosphonooxypyruvate => O-Phospho-L-serine. O-Phospho-L-serine + 2-Oxoglutarate <=> 3-Phosphonooxypyruvate + L-Glutamate (R04173, EC 2.6.1.52). Catalysed by phosphoserine aminotransferase: D1815_03940.
3. O-Phospho-L-serine => L-Serine. Reaction R00582. No gene is listed for this step.

[Further reactions]
- Acetyl-CoA => Malonyl-CoA. ATP + Acetyl-CoA + HCO3- <=> ADP + Orthophosphate + Malonyl-CoA (R00742, EC 6.4.1.2). Catalysed by acetyl-CoA carboxylase, biotin carboxylase subunit: accC (D1815_15685); acetyl-CoA carboxylase carboxyl transferase subunit alpha: D1815_09660; acetyl-CoA carboxylase carboxyl transferase subunit beta: D1815_21705; acetyl-CoA carboxylase biotin carboxyl carrier protein: accB (D1815_15680).
- Succinate semialdehyde <=> 4-Hydroxybutanoic acid. 4-Hydroxybutanoic acid + NADP+ <=> Succinate semialdehyde + H+ + NADPH (R09281, EC 1.1.1.-). Catalysed by glyoxylate/succinic semialdehyde reductase: D1815_14375.
- Crotonoyl-CoA <=> (S)-3-Hydroxybutanoyl-CoA. (S)-3-Hydroxybutanoyl-CoA <=> Crotonoyl-CoA + H2O (R03026, EC 4.2.1.150). Catalysed by short-chain-enoyl-CoA hydratase: D1815_17285.
- (S)-3-Hydroxybutanoyl-CoA <=> Acetoacetyl-CoA. (S)-3-Hydroxybutanoyl-CoA + NAD+ <=> Acetoacetyl-CoA + NADH + H+ (R01975, EC 1.1.1.35). Catalysed by 3-hydroxyacyl-CoA dehydrogenase: D1815_00735.
- Acetoacetyl-CoA <=> Acetyl-CoA. 2 Acetyl-CoA <=> CoA + Acetoacetyl-CoA (R00238, EC 2.3.1.9). Catalysed by acetyl-CoA C-acetyltransferase: D1815_05945.
- (2S)-Ethylmalonyl-CoA <=> (2R)-Ethylmalonyl-CoA (R09979, EC 5.1.99.1). Catalysed by methylmalonyl-CoA/ethylmalonyl-CoA epimerase: mce.
- Pyruvate => Oxaloacetate. ATP + Pyruvate + HCO3- <=> ADP + Orthophosphate + Oxaloacetate (R00344, EC 6.4.1.1). Catalysed by pyruvate carboxylase: D1815_10965.
- Glyoxylate + L-Glutamate => 2-Oxoglutarate + Glycine. Glycine + 2-Oxoglutarate <=> Glyoxylate + L-Glutamate (R00372, EC 2.6.1.44). Catalysed by alanine-glyoxylate transaminase / serine-glyoxylate transaminase / serine-pyruvate transaminase: D1815_09635.
- Glyoxylate => Glycine. L-Alanine + Glyoxylate <=> Pyruvate + Glycine (R00369, EC 2.6.1.44). Catalysed by alanine-glyoxylate transaminase / serine-glyoxylate transaminase / serine-pyruvate transaminase: D1815_09635.
- Hydroxypyruvate => D-Glycerate. D-Glycerate + NADP+ <=> Hydroxypyruvate + NADPH + H+ (R01392, EC 1.1.1.79). Catalysed by glyoxylate/succinic semialdehyde reductase: D1815_14375.
- Acetate => Acetyl-CoA. ATP + Acetate + CoA <=> AMP + Diphosphate + Acetyl-CoA (R00235, EC 6.2.1.1). Catalysed by acetyl-CoA synthetase: acs (D1815_08225).
- 10-Formyltetrahydrofolate => 5,10-Methenyltetrahydrofolate. 5,10-Methenyltetrahydrofolate + H2O <=> 10-Formyltetrahydrofolate + H+ (R01655, EC 3.5.4.9). Catalysed by methylenetetrahydrofolate dehydrogenase (NADP+) / methenyltetrahydrofolate cyclohydrolase: D1815_11540.
- 5,10-Methenyltetrahydrofolate => 5,10-Methylenetetrahydrofolate. 5,10-Methylenetetrahydrofolate + NADP+ <=> 5,10-Methenyltetrahydrofolate + NADPH (R01220, EC 1.5.1.5). Catalysed by methylenetetrahydrofolate dehydrogenase (NADP+) / methenyltetrahydrofolate cyclohydrolase: D1815_11540.
- 5,10-Methylenetetrahydrofolate => 5-Methyltetrahydrofolate. 5-Methyltetrahydrofolate + NAD+ <=> 5,10-Methylenetetrahydrofolate + NADH + H+ (R07168, EC 1.5.1.54). Catalysed by methylenetetrahydrofolate reductase (NADH): metF (D1815_20635).
- Propanoyl-CoA => Propenoyl-CoA. Propanoyl-CoA + Oxygen <=> Propenoyl-CoA + Hydrogen peroxide (R12356, EC 1.3.3.6). Catalysed by acyl-CoA oxidase: D1815_01800.
- Oxaloacetate => Phosphoenolpyruvate. ATP + Oxaloacetate <=> ADP + Phosphoenolpyruvate + CO2 (R00341, EC 4.1.1.49). Catalysed by phosphoenolpyruvate carboxykinase (ATP): pckA (D1815_14805).
- (S)-Malate <=> Pyruvate + CO2. (S)-Malate + NADP+ <=> Pyruvate + CO2 + NADPH + H+ (R00216, EC 1.1.1.40). Catalysed by malate dehydrogenase (oxaloacetate-decarboxylating)(NADP+): D1815_19445.
- L-Serine => O-Acetyl-L-serine. L-Serine + Acetyl-CoA <=> O-Acetyl-L-serine + CoA (R00586, EC 2.3.1.30). Catalysed by serine O-acetyltransferase: D1815_04470, D1815_06005.
- D-Ribose 5-phosphate <=> 5-Phospho-alpha-D-ribose 1-diphosphate. ATP + D-Ribose 5-phosphate <=> AMP + 5-Phospho-alpha-D-ribose 1-diphosphate (R01049, EC 2.7.6.1). Catalysed by ribose-phosphate pyrophosphokinase: D1815_09860, D1815_18515.
- (Z)-But-2-ene-1,2,3-tricarboxylate <=> (2S,3R)-3-Hydroxybutane-1,2,3-tricarboxylate. (2S,3R)-3-Hydroxybutane-1,2,3-tricarboxylate <=> (Z)-But-2-ene-1,2,3-tricarboxylate + H2O (R04425, EC 4.2.1.99). Catalysed by aconitate hydratase 2 / 2-methylisocitrate dehydratase: D1815_09875; aconitate hydratase A / 2-methylisocitrate dehydratase: D1815_09870.
- Pyruvate => Acetyl-CoA. Pyruvate + CoA + NAD+ <=> Acetyl-CoA + CO2 + NADH + H+ (R00209, EC 1.2.1.104). Catalysed by pyruvate dehydrogenase E1 component subunit alpha: pdhA (D1815_12360); pyruvate dehydrogenase E1 component subunit beta: D1815_20220; dihydrolipoyl dehydrogenase: lpdA; pyruvate dehydrogenase E2 component (dihydrolipoyllysine-residue acetyltransferase): D1815_12355.
- Crotonoyl-CoA => Butanoyl-CoA. Butanoyl-CoA + NAD+ <=> Crotonoyl-CoA + NADH + H+ (R01171, EC 1.3.1.44). Catalysed by enoyl-[acyl-carrier protein] reductase / trans-2-enoyl-CoA reductase (NAD+): D1815_00015.
- Butanoyl-CoA => Crotonoyl-CoA. Butanoyl-CoA + FAD <=> FADH2 + Crotonoyl-CoA (R01175, EC 1.3.3.6). Catalysed by acyl-CoA oxidase: D1815_01800.
- (S)-3-Hydroxybutanoyl-CoA <=> Acetoacetyl-CoA. (S)-3-Hydroxybutanoyl-CoA + NADP+ <=> Acetoacetyl-CoA + NADPH + H+ (R01976, EC 1.1.1.157). Catalysed by 3-hydroxybutyryl-CoA dehydrogenase: D1815_03220, D1815_13245.
- 2-Oxoglutarate => Succinyl-CoA. 2-Oxoglutarate + CoA + NAD+ <=> Succinyl-CoA + CO2 + NADH + H+ (R08549, EC 1.2.1.105). Catalysed by 2-oxoglutarate dehydrogenase E1 component: D1815_18860; dihydrolipoyl dehydrogenase: lpdA; 2-oxoglutarate dehydrogenase E2 component (dihydrolipoamide succinyltransferase): D1815_10290, D1815_13210, D1815_18865.
- alpha-D-Glucose 6-phosphate <=> beta-D-Fructose 6-phosphate (R02740, EC 5.3.1.9). Catalysed by glucose-6-phosphate isomerase: D1815_15525.
- L-Serine => Ammonia + Pyruvate. L-Serine <=> Pyruvate + Ammonia (R00220, EC 4.3.1.17, 4.3.1.19). Catalysed by L-serine dehydratase: D1815_08365; threonine dehydratase: D1815_08810.

The pathway described above: Carbon metabolism - Aquimarina sp. AD1
KEGG pathway aqa01200
Class: Pathway map

Carbon metabolism is the most basic aspect of life. This map presents an overall view of central carbon metabolism, where the number of carbons is shown for each compound denoted by a circle, excluding a cofactor (CoA, CoM, THF, or THMPT) that is replaced by an asterisk. The map contains carbon utilization pathways of glycolysis (map00010), pentose phosphate pathway (map00030), and citrate cycle (map00020), and six known carbon fixation pathways (map00710 and map00720) as well as some pathways of methane metabolism (map00680). The six carbon fixation pathways are: (1) reductive pentose phosphate cycle (Calvin cycle) in plants and cyanobacteria that perform oxygenic photosynthesis, (2) reductive citrate cycle in photosynthetic green sulfur bacteria and some chemolithoautotrophs, (3) 3-hydroxypropionate bi-cycle in photosynthetic green nonsulfur bacteria, two variants of 4-hydroxybutyrate pathways in Crenarchaeota called (4) hydroxypropionate-hydroxybutyrate cycle and (5) dicarboxylate-hydroxybutyrate cycle, and (6) reductive acetyl-CoA pathway in methanogenic bacteria.

[Modules complete in this genome]
- Citrate cycle, first carbon oxidation, oxaloacetate => 2-oxoglutarate (M00010)
- Citrate cycle, second carbon oxidation, 2-oxoglutarate => oxaloacetate (M00011)
- Glyoxylate cycle (M00012)
- Glycolysis, core module involving three-carbon compounds (M00002)
- PRPP biosynthesis, ribose-5P => PRPP (M00005)
- Pentose phosphate pathway, non-oxidative phase, fructose-6P => ribose-5P (M00007)
- Citrate cycle (TCA cycle, Krebs cycle) (M00009)
- Glycine cleavage system (M00621)
- Phosphate acetyltransferase-acetate kinase pathway, acetyl-CoA => acetate (M00579)
- CAM (Crassulacean acid metabolism), dark (M00168)
- Pyruvate oxidation, pyruvate => acetyl-CoA (M00307)
